Reactions with no subsystem in an organism or community that the file does not name (part 4 of 11)
Subsystem of ecModel_batch of yeastGEM (broke-why/cell_factory_design_tutorials), a genome-scale metabolic model of an organism or community that the file does not name. It holds 2912 reactions and 975 genes.

718. phosphoribosylpyrophosphate synthetase (No3)
   pmet_r_0916 + 0.00042088 prot_P32895 + 0.00042088 prot_P38063 => AMP + H+ + PRPP  (cytoplasm)
   Genes: PRS1 and PRS4

719. phosphoribosylpyrophosphate synthetase (No4)
   pmet_r_0916 + 0.00042088 prot_P38620 + 0.00042088 prot_Q12265 => AMP + H+ + PRPP  (cytoplasm)
   Genes: PRS2 and PRS5

720. phosphoribosylpyrophosphate synthetase (No5)
   pmet_r_0916 + 0.00042088 prot_P38063 + 0.00042088 prot_Q12265 => AMP + H+ + PRPP  (cytoplasm)
   Genes: PRS4 and PRS5

721. anthranilate synthase (No1)
   chorismate + L-glutamine + 0.00047893 prot_P00899 + 0.00047893 prot_P00937 => anthranilate + H+ + L-glutamate + pyruvate  (cytoplasm)
   Genes: TRP2 and TRP3

722. carbamoyl-phosphate synthase (glutamine-hydrolysing) (No1)
   2 ATP + bicarbonate + H2O + L-glutamine + 1.0443e-07 prot_P07259 + 1.0443e-07 prot_P03965 + 1.0443e-07 prot_P07258 => 2 ADP + carbamoyl phosphate + 2 H+ + L-glutamate + phosphate  (cytoplasm)
   Genes: URA2 and CPA2 and CPA1

723. CTP synthase (glutamine) (arm)
   ATP + H2O + L-glutamine + UTP => pmet_r_0306  (cytoplasm)
   Genes: URA7 or URA8

724. CTP synthase (glutamine) (No1)
   pmet_r_0306 + 1.9841e-05 prot_P28274 => ADP + CTP + 2 H+ + L-glutamate + phosphate  (cytoplasm)
   Genes: URA7

725. choline phosphate cytididyltransferase (No1)
   choline phosphate + CTP + H+ + 8.3417e-06 prot_P13259 => CDP-choline + diphosphate  (cytoplasm)
   Genes: PCT1

726. dolichol kinase (No1)
   CTP + dolichol + 1.3889e-05 prot_P20048 => CDP + dolichyl phosphate + H+  (cytoplasm)
   Genes: SEC59

727. nucleoside diphosphatase (No1)
   CDP + H2O + 9.201e-08 prot_P40009 => CMP + H+ + phosphate  (cytoplasm)
   Genes: YND1

728. nucleoside diphosphate kinase (No1)
   ATP + CDP + 1.0522e-06 prot_P36010 => ADP + CTP  (cytoplasm)
   Genes: YNK1

729. mevalonate kinase (ctp) (No1)
   (R)-mevalonate + CTP + 1.2684e-05 prot_P07277 => (R)-5-phosphomevalonic acid + CDP + H+  (cytoplasm)
   Genes: ERG12

730. nucleoside triphosphatase (No1)
   CTP + H2O + 9.201e-08 prot_P40009 => CDP + H+ + phosphate  (cytoplasm)
   Genes: YND1

731. phosphoethanolamine cytidyltransferase (No1)
   CTP + H+ + O-phosphoethanolamine + 0.00024155 prot_P33412 => CDP-ethanolamine + diphosphate  (cytoplasm)
   Genes: ECT1

732. CTP synthase (glutamine) (No2)
   pmet_r_0306 + 1.9841e-05 prot_P38627 => ADP + CTP + 2 H+ + L-glutamate + phosphate  (cytoplasm)
   Genes: URA8

733. glutaminase (arm)
   H2O + L-glutamine => pmet_r_0475  (cytoplasm)
   Genes: SNO3 or SNO2

734. glutaminase (No1)
   pmet_r_0475 + 4.4452e-08 prot_P43544 => ammonium + L-glutamate  (cytoplasm)
   Genes: SNO3

735. glutaminase (No2)
   pmet_r_0475 + 4.4452e-08 prot_P53823 => ammonium + L-glutamate  (cytoplasm)
   Genes: SNO2

736. glutaminyl-tRNA synthetase (No1)
   ATP + L-glutamine + tRNA(Gln) + 8.6806e-05 prot_P13188 => AMP + diphosphate + Gln-tRNA(Gln)  (cytoplasm)
   Genes: GLN4

737. D-ribulose 5-phosphate,D-glyceraldehyde 3-phosphate pyridoxal 5-phosphate-lyase (reversible) (No2)
   0.0021872 prot_P53824 + pmet_r_4212_REV => D-ribulose 5-phosphate + glyceraldehyde 3-phosphate + L-glutamine  (cytoplasm)
   Genes: SNZ2

738. Aspartyl-tRNA synthetase (No1)
   ATP + L-aspartate + tRNA(Asp) + 4.1459e-05 prot_P04802 => AMP + Asp-tRNA(Asp) + diphosphate  (cytoplasm)
   Genes: DPS1

739. 2-aminoadipate transaminase (reversible) (No2)
   9.992e-07 prot_P53090 + pmet_r_0018_REV => 2-oxoadipic acid + L-glutamate  (cytoplasm)
   Genes: ARO8

740. 2-aminoadipate transaminase (reversible) (No3)
   3.6216e-05 prot_P47039 + pmet_r_0018_REV => 2-oxoadipic acid + L-glutamate  (cytoplasm)
   Genes: BNA3

741. phosphoribosylaminoimidazolecarboxamide formyltransferase (reversible) (arm)
   phosphoribosyl-formamido-carboxamide + THF => pmet_r_0912_REV  (cytoplasm)
   Genes: ADE16 or ADE17

742. phosphoribosylaminoimidazolecarboxamide formyltransferase (reversible) (No1)
   3.23e-05 prot_P54113 + pmet_r_0912_REV => 10-formyl-THF + AICAR  (cytoplasm)
   Genes: ADE16

743. methenyltetrahydrofolate cyclohydrolase (reversible) (No1)
   10-formyl-THF + H+ + 3.2015e-07 prot_P07245 => 5,10-methenyl-THF + H2O  (cytoplasm)
   Genes: ADE3

744. methylenetetrahydrofolate dehydrogenase (NADP) (reversible) (No1)
   5,10-methenyl-THF + NADPH + 3.2015e-07 prot_P07245 => 5,10-methylenetetrahydrofolate + NADP(+)  (cytoplasm)
   Genes: ADE3

745. methylenetetrahydrofolate dehydrogenase (NAD) (No1)
   5,10-methylenetetrahydrofolate + NAD + 9.6451e-06 prot_Q02046 => 5,10-methenyl-THF + NADH  (cytoplasm)
   Genes: MTD1

746. phosphoribosylaminoimidazolecarboxamide formyltransferase (reversible) (No2)
   3.23e-05 prot_P38009 + pmet_r_0912_REV => 10-formyl-THF + AICAR  (cytoplasm)
   Genes: ADE17

747. tetrahydrofolate:L-glutamate gamma-ligase (ADP-forming) (reversible) (No2)
   0.00013889 prot_Q08645 + pmet_r_1031_REV => ATP + L-glutamate + THF  (cytoplasm)
   Genes: MET7

748. tetrahydrofolate:L-glutamate gamma-ligase (ADP-forming) (No2)
   pmet_r_1031 + 0.00013889 prot_Q08645 => 5,6,7,8-tetrahydrofolyl-L-glutamic acid + ADP + H+ + phosphate  (cytoplasm)
   Genes: MET7

749. valyl-tRNA synthetase (No1)
   ATP + L-valine + tRNA(Val) + 5.5556e-06 prot_P07806 => AMP + diphosphate + Val-tRNA(Val)  (cytoplasm)
   Genes: VAS1

750. lysyl-tRNA synthetase (No1)
   ATP + L-lysine + tRNA(Lys) + 6.0783e-06 prot_P15180 => AMP + diphosphate + Lys-tRNA(Lys)  (cytoplasm)
   Genes: KRS1

751. histidinol-phosphatase (No1)
   H2O + L-histidinol phosphate + 1.298e-07 prot_P38635 => L-histidinol + phosphate  (cytoplasm)
   Genes: HIS2

752. histidinol dehydrogenase (No1)
   H2O + L-histidinol + 2 NAD + 7.9365e-06 prot_P00815 => 3 H+ + L-histidine + 2 NADH  (cytoplasm)
   Genes: HIS4

753. histidyl-tRNA synthetase (No1)
   ATP + L-histidine + tRNA(His) + 6.9444e-06 prot_P07263 => AMP + diphosphate + His-tRNA(His)  (cytoplasm)
   Genes: HTS1

754. spontaneous kynurenic acid to quinaldic acid
   kynurenic acid => quinaldic acid  (cytoplasm)

755. D-ribose 5-phosphate,D-glyceraldehyde 3-phosphate pyridoxal 5-phosphate-lyase (glutamine-hydrolyzing) (No2)
   4.4452e-08 prot_P53823 + pmet_r_4211 => H+ + 3 H2O + L-glutamate + phosphate + pyridoxal 5'-phosphate  (cytoplasm)
   Genes: SNO2

756. transaldolase (reversible) (No2)
   3.7037e-06 prot_P15019 + pmet_r_1048_REV => glyceraldehyde 3-phosphate + sedoheptulose 7-phosphate  (cytoplasm)
   Genes: TAL1

757. phosphomannomutase (reversible) (No1)
   D-mannose 6-phosphate + 0.0003367 prot_P07283 => D-mannose 1-phosphate  (cytoplasm)
   Genes: SEC53

758. mannose-1-phosphate guanylyltransferase (No1)
   D-mannose 1-phosphate + GTP + H+ + 1.418e-06 prot_P41940 => diphosphate + GDP-alpha-D-mannose  (cytoplasm)
   Genes: PSA1

759. beta-1,4 mannosyltransferase (No1)
   GDP-alpha-D-mannose + N,N'-diacetylchitobiosyldiphosphodolichol + 3.9179e-06 prot_P16661 => beta-D-mannosyldiacetylchitobiosyldiphosphodolichol + GDP  (cytoplasm)
   Genes: ALG1

760. phosphomannomutase (No1)
   D-mannose 1-phosphate + 6.3131e-05 prot_P07283 => D-mannose 6-phosphate  (cytoplasm)
   Genes: SEC53

761. myo-inositol-1-phosphate synthase (No1)
   D-glucose 6-phosphate + 0.00092593 prot_P11986 => 1D-myo-inositol 1-phosphate  (cytoplasm)
   Genes: INO1

762. myo-inositol 1-phosphatase (arm)
   1D-myo-inositol 1-phosphate + H2O => pmet_r_0757  (cytoplasm)
   Genes: INM2 or INM1

763. myo-inositol 1-phosphatase (No1)
   pmet_r_0757 + 0.0005787 prot_Q05533 => myo-inositol + phosphate  (cytoplasm)
   Genes: INM2

764. myo-inositol 1-phosphatase (No2)
   pmet_r_0757 + 0.0005787 prot_P38710 => myo-inositol + phosphate  (cytoplasm)
   Genes: INM1

765. phosphoglucomutase (arm)
   D-glucose 6-phosphate => pmet_r_0888  (cytoplasm)
   Genes: PGM2 or PGM1

766. phosphoglucomutase (No1)
   pmet_r_0888 + 1.292e-06 prot_P37012 => D-glucose 1-phosphate  (cytoplasm)
   Genes: PGM2

767. UTP-glucose-1-phosphate uridylyltransferase (arm)
   D-glucose 1-phosphate + H+ + UTP => pmet_r_1084  (cytoplasm)
   Genes: YHL012W or UGP1

768. UTP-glucose-1-phosphate uridylyltransferase (No1)
   pmet_r_1084 + 2.9728e-06 prot_P38709 => diphosphate + UDP-D-glucose  (cytoplasm)
   Genes: YHL012W

769. 1,3-beta-glucan synthase (arm)
   UDP-D-glucose => pmet_r_0005  (cytoplasm)
   Genes: GSC2 or FKS3 or (FKS1 and ELO2)

770. glycogen (starch) synthase (arm)
   H2O + UDP-D-glucose => pmet_r_0510  (cytoplasm)
   Genes: (GSY1 and GLG2) or (GSY1 and GLG1) or (GLG2 and GSY2) or (GLG1 and GSY2)

771. glycogen (starch) synthase (No1)
   pmet_r_0510 + 6.1387e-07 prot_P23337 + 6.1387e-07 prot_P47011 => glycogen + H+ + UDP  (cytoplasm)
   Genes: GSY1 and GLG2

772. glucan 1,4-alpha-glucosidase (No1)
   glycogen + H2O + 2.17354e-07 prot_Q06625 => D-glucose  (cytoplasm)
   Genes: GDB1

773. ATP:D-glucose 6-phosphotransferase (No1)
   ATP + D-glucose + 1.8618e-07 prot_Q04409 => ADP + D-glucose 6-phosphate  (cytoplasm)
   Genes: EMI2

774. sucrose glucohydrolase (reversible) (No1)
   D-fructose + D-glucose + 2.1533e-06 prot_Q08295 => H2O + sucrose  (cytoplasm)
   Genes: IMA2

775. stachyose synthase
   sucrose + stachyose => 2 raffinose  (cytoplasm)

776. sucrose glucohydrolase (No1)
   H2O + sucrose + 5.0505e-06 prot_Q08295 => D-fructose + D-glucose  (cytoplasm)
   Genes: IMA2

777. hexokinase (D-fructose:ATP) (arm)
   ATP + D-fructose => pmet_r_0533  (cytoplasm)
   Genes: YLR446W or HXK1 or HXK2

778. hexokinase (D-fructose:ATP) (No1)
   pmet_r_0533 + 4.4587e-06 prot_Q06204 => ADP + D-fructose 6-phosphate + H+  (cytoplasm)
   Genes: YLR446W

779. hexokinase (D-fructose:ATP) (No2)
   pmet_r_0533 + 1.0138e-06 prot_P04806 => ADP + D-fructose 6-phosphate + H+  (cytoplasm)
   Genes: HXK1

780. hexokinase (D-fructose:ATP) (No3)
   pmet_r_0533 + 2.1924e-06 prot_P04807 => ADP + D-fructose 6-phosphate + H+  (cytoplasm)
   Genes: HXK2

781. ATP:D-fructose 6-phosphotransferase (No1)
   ATP + D-fructose + 4.4587e-06 prot_Q06204 => ADP + H+ + beta-D-Fructose 6-phosphate  (cytoplasm)
   Genes: YLR446W

782. ATP:D-fructose-6-phosphate 2-phosphotransferase (No1)
   ATP + beta-D-Fructose 6-phosphate + 0.00062143 prot_Q06137 => ADP + beta-D-fructose 2,6-bisphosphate + H+  (cytoplasm)
   Genes: YLR345W

783. D-Mannitol:NAD+ 2-oxidoreductase (reversible) (arm)
   D-fructose + H+ + NADH => pmet_r_4183_REV  (cytoplasm)
   Genes: DSF1 or MAN2

784. D-Mannitol:NAD+ 2-oxidoreductase (reversible) (No1)
   3.0193e-07 prot_P0CX08 + pmet_r_4183_REV => NAD + Mannitol  (cytoplasm)
   Genes: DSF1

785. D-Mannitol:NAD+ 2-oxidoreductase (arm)
   NAD + Mannitol => pmet_r_4183  (cytoplasm)
   Genes: DSF1 or MAN2

786. D-Mannitol:NAD+ 2-oxidoreductase (No1)
   pmet_r_4183 + 2.3304e-08 prot_P0CX08 => D-fructose + H+ + NADH  (cytoplasm)
   Genes: DSF1

787. D-Mannitol:NAD+ 2-oxidoreductase (No2)
   pmet_r_4183 + 2.3304e-08 prot_P0CX09 => D-fructose + H+ + NADH  (cytoplasm)
   Genes: MAN2

788. D-Mannitol:NAD+ 2-oxidoreductase (reversible) (No2)
   3.0193e-07 prot_P0CX09 + pmet_r_4183_REV => NAD + Mannitol  (cytoplasm)
   Genes: MAN2

789. Isomaltose 6-alpha-D-glucanohydrolase (reversible) (No1)
   D-glucose + alpha-D-Glucose + 2.1533e-06 prot_Q08295 => H2O + Isomaltose  (cytoplasm)
   Genes: IMA2

790. Isomaltose 6-alpha-D-glucanohydrolase (No1)
   H2O + Isomaltose + 2.6969e-06 prot_Q08295 => D-glucose + alpha-D-Glucose  (cytoplasm)
   Genes: IMA2

791. Dextrin 6-alpha-D-glucanohydrolase (reversible) (No1)
   2 D-glucose + 2.1533e-06 prot_Q08295 => 2 H2O + Dextrin  (cytoplasm)
   Genes: IMA2

792. Dextrin 6-alpha-D-glucanohydrolase (No1)
   2 H2O + Dextrin + 2.1533e-06 prot_Q08295 => 2 D-glucose  (cytoplasm)
   Genes: IMA2

793. ATP:alpha-D-glucose 6-phosphotransferase (No1)
   ATP + alpha-D-Glucose + 4.4587e-06 prot_Q06204 => ADP + H+ + alpha-D-Glucose 6-phosphate  (cytoplasm)
   Genes: YLR446W

794. alpha-D-Glucose 6-phosphate ketol-isomerase (No1)
   alpha-D-Glucose 6-phosphate + 1.4245e-07 prot_Q03161 => beta-D-Glucose 6-phosphate  (cytoplasm)
   Genes: YMR099C

795. alpha-D-Glucose 6-phosphate ketol-isomerase (reversible) (No1)
   beta-D-Glucose 6-phosphate + 6.2282e-07 prot_Q03161 => alpha-D-Glucose 6-phosphate  (cytoplasm)
   Genes: YMR099C

796. Oligo-1,6-glucosidase IMA2 (EC 3.2.1.10) (Alpha-glucosidase) (Isomaltase 2) (reversible) (No1)
   2 alpha-D-Glucose + 2.1533e-06 prot_Q08295 => H2O + Starch  (cytoplasm)
   Genes: IMA2

797. Oligo-1,6-glucosidase IMA2 (EC 3.2.1.10) (Alpha-glucosidase) (Isomaltase 2) (No1)
   H2O + Starch + 2.1533e-06 prot_Q08295 => 2 alpha-D-Glucose  (cytoplasm)
   Genes: IMA2

798. glycogen phosphorylase (No1)
   glycogen + phosphate + 5.5006e-06 prot_P06738 => D-glucose 1-phosphate  (cytoplasm)
   Genes: GPH1

799. phosphoglucomutase (reversible) (arm)
   D-glucose 1-phosphate => pmet_r_0888_REV  (cytoplasm)
   Genes: PGM2 or PGM1

800. phosphoglucomutase (reversible) (No1)
   1.292e-06 prot_P37012 + pmet_r_0888_REV => D-glucose 6-phosphate  (cytoplasm)
   Genes: PGM2

801. phosphoglucomutase (reversible) (No2)
   1.292e-06 prot_P33401 + pmet_r_0888_REV => D-glucose 6-phosphate  (cytoplasm)
   Genes: PGM1

802. UDPglucose--hexose-1-phosphate uridylyltransferase (reversible) (No1)
   D-glucose 1-phosphate + UDP-D-galactose + 7.716e-06 prot_P08431 => alpha-D-galactose 1-phosphate + UDP-D-glucose  (cytoplasm)
   Genes: GAL7

803. galactose-1-phosphate uridylyltransferase (No1)
   alpha-D-galactose 1-phosphate + H+ + UTP + 7.716e-06 prot_P08431 => diphosphate + UDP-D-galactose  (cytoplasm)
   Genes: GAL7

804. UDPglucose 4-epimerase (reversible) (No1)
   UDP-D-galactose + 6.8083e-06 prot_P04397 => UDP-D-glucose  (cytoplasm)
   Genes: GAL10

805. UDP-glucose:ergosterol glucosyltransferase (No1)
   ergosterol + UDP-D-glucose + 5.848e-07 prot_Q06321 => ergosterol 3-beta-D-glucoside + H+ + UDP  (cytoplasm)
   Genes: ATG26

806. UDPglucose 4-epimerase (No1)
   UDP-D-glucose + 6.8083e-06 prot_P04397 => UDP-D-galactose  (cytoplasm)
   Genes: GAL10

807. UDPglucose--hexose-1-phosphate uridylyltransferase (No1)
   alpha-D-galactose 1-phosphate + UDP-D-glucose + 7.716e-06 prot_P08431 => D-glucose 1-phosphate + UDP-D-galactose  (cytoplasm)
   Genes: GAL7

808. UTP-glucose-1-phosphate uridylyltransferase (reversible) (arm)
   diphosphate + UDP-D-glucose => pmet_r_1084_REV  (cytoplasm)
   Genes: YHL012W or UGP1

809. UTP-glucose-1-phosphate uridylyltransferase (reversible) (No1)
   4.3745e-05 prot_P38709 + pmet_r_1084_REV => D-glucose 1-phosphate + H+ + UTP  (cytoplasm)
   Genes: YHL012W

810. CTP synthase (NH3) (arm)
   ammonium + ATP + UTP => pmet_r_0307  (cytoplasm)
   Genes: URA7 or URA8

811. CTP synthase (NH3) (No1)
   1.9841e-05 prot_P28274 + pmet_r_0307 => ADP + CTP + 2 H+ + phosphate  (cytoplasm)
   Genes: URA7

812. CTP synthase (NH3) (No2)
   1.9841e-05 prot_P38627 + pmet_r_0307 => ADP + CTP + 2 H+ + phosphate  (cytoplasm)
   Genes: URA8

813. mevalonate kinase (UTP) (No1)
   (R)-mevalonate + UTP + 1.2684e-05 prot_P07277 => (R)-5-phosphomevalonic acid + H+ + UDP  (cytoplasm)
   Genes: ERG12

814. nucleoside triphosphatase (No1)
   H2O + UTP + 2.6864e-06 prot_P40009 => H+ + phosphate + UDP  (cytoplasm)
   Genes: YND1

815. UDP-N-acetylglucosamine diphosphorylase (No1)
   H+ + N-acetyl-alpha-D-glucosamine 1-phosphate + UTP + 7.8691e-05 prot_P43123 => diphosphate + UDP-N-acetyl-alpha-D-glucosamine  (cytoplasm)
   Genes: QRI1

816. chitin synthase (arm)
   UDP-N-acetyl-alpha-D-glucosamine => pmet_r_0272  (cytoplasm)
   Genes: CHS3 or CHS2 or CHS1

817. chitin synthase (No1)
   pmet_r_0272 + 6.8477e-07 prot_P29465 => chitin + H+ + UDP  (cytoplasm)
   Genes: CHS3

818. chitin deacetylase (arm)
   chitin + H2O => pmet_r_0271  (cytoplasm)
   Genes: CDA1 or CDA2

819. [1,4-(N-Acetyl-beta-D-glucosaminyl)]n glycanohydrolase (arm)
   chitin + H2O => pmet_r_4331  (cytoplasm)
   Genes: CTS2 or CTS1

820. [1,4-(N-Acetyl-beta-D-glucosaminyl)]n glycanohydrolase (No1)
   pmet_r_4331 + 3.3283e-06 prot_Q06350 => N-Acetyl-D-glucosamine  (cytoplasm)
   Genes: CTS2

821. [1,4-(N-Acetyl-beta-D-glucosaminyl)]n glycanohydrolase (reversible) (arm)
   N-Acetyl-D-glucosamine => pmet_r_4331_REV  (cytoplasm)
   Genes: CTS2 or CTS1

822. [1,4-(N-Acetyl-beta-D-glucosaminyl)]n glycanohydrolase (reversible) (No1)
   0.00021368 prot_Q06350 + pmet_r_4331_REV => chitin + H2O  (cytoplasm)
   Genes: CTS2

823. [1,4-(N-Acetyl-beta-D-glucosaminyl)]n glycanohydrolase (reversible) (No2)
   0.00021368 prot_P29029 + pmet_r_4331_REV => chitin + H2O  (cytoplasm)
   Genes: CTS1

824. [1,4-(N-Acetyl-beta-D-glucosaminyl)]n glycanohydrolase (No2)
   pmet_r_4331 + 3.3283e-06 prot_P29029 => N-Acetyl-D-glucosamine  (cytoplasm)
   Genes: CTS1

825. chitin synthase (No2)
   pmet_r_0272 + 6.8477e-07 prot_P14180 => chitin + H+ + UDP  (cytoplasm)
   Genes: CHS2

826. chitin synthase (No3)
   pmet_r_0272 + 6.8477e-07 prot_P08004 => chitin + H+ + UDP  (cytoplasm)
   Genes: CHS1

827. UDP-N-acetylglucosamine diphosphorylase (reversible) (No1)
   diphosphate + UDP-N-acetyl-alpha-D-glucosamine + 3.3069e-05 prot_P43123 => H+ + N-acetyl-alpha-D-glucosamine 1-phosphate + UTP  (cytoplasm)
   Genes: QRI1

828. phosphoacetylglucosamine mutase (reversible) (No1)
   N-acetyl-alpha-D-glucosamine 1-phosphate + 9.4482e-05 prot_P38628 => N-acetyl-D-glucosamine 6-phosphate  (cytoplasm)
   Genes: PCM1

829. phosphoacetylglucosamine mutase (No1)
   N-acetyl-D-glucosamine 6-phosphate + 9.4482e-05 prot_P38628 => N-acetyl-alpha-D-glucosamine 1-phosphate  (cytoplasm)
   Genes: PCM1

830. N-acetylglucosamine-6-phosphate synthase (reversible) (No1)
   coenzyme A + H+ + N-acetyl-D-glucosamine 6-phosphate + 7.3099e-06 prot_P43577 => acetyl-CoA + alpha-D-glucosamine 6-phosphate  (cytoplasm)
   Genes: GNA1

831. acetyl-CoA carboxylase, reaction (No1)
   acetyl-CoA + ATP + bicarbonate + 6.17284e-10 prot_P48445 + 8.5022e-06 prot_Q00955 => ADP + H+ + malonyl-CoA + phosphate  (cytoplasm)
   Genes: BPL1 and ACC1

832. fatty-acyl-CoA synthase (n-C16:0CoA) (No1)
   acetyl-CoA + 21 H+ + 7 malonyl-CoA + 14 NADPH + 0.00017854 prot_P07149 + 0.00017854 prot_P19097 => 7 carbon dioxide + 7 coenzyme A + 7 H2O + 14 NADP(+) + palmitoyl-CoA  (cytoplasm)
   Genes: FAS1 and FAS2

833. fatty-acyl-CoA synthase (n-C18:0CoA) (No1)
   acetyl-CoA + 24 H+ + 8 malonyl-CoA + 16 NADPH + 0.000204045 prot_P07149 + 0.000204045 prot_P19097 => 8 carbon dioxide + 8 coenzyme A + 8 H2O + 16 NADP(+) + stearoyl-CoA  (cytoplasm)
   Genes: FAS1 and FAS2

834. carnitine O-acetyltransferase (arm)
   (R)-carnitine + acetyl-CoA => pmet_r_0252  (cytoplasm)
   Genes: YAT1 or YAT2

835. carnitine O-acetyltransferase (No1)
   pmet_r_0252 + 1.07161e-06 prot_P80235 => coenzyme A + O-acetylcarnitine  (cytoplasm)
   Genes: YAT1

836. carnitine O-acetyltransferase (No2)
   pmet_r_0252 + 2.8461e-06 prot_P40017 => coenzyme A + O-acetylcarnitine  (cytoplasm)
   Genes: YAT2

837. homoserine O-trans-acetylase (No1)
   acetyl-CoA + L-homoserine + 2.8935e-05 prot_P08465 => coenzyme A + O-acetyl-L-homoserine  (cytoplasm)
   Genes: MET2

838. O-acetylhomoserine (thiol)-lyase (No1)
   methanethiol + O-acetyl-L-homoserine + 1.1574e-06 prot_P06106 => acetate + H+ + L-methionine  (cytoplasm)
   Genes: MET17

839. N-acetylglucosamine-6-phosphate synthase (No1)
   acetyl-CoA + alpha-D-glucosamine 6-phosphate + 7.3099e-06 prot_P43577 => coenzyme A + H+ + N-acetyl-D-glucosamine 6-phosphate  (cytoplasm)
   Genes: GNA1

840. serine O-acetyltransferase (arm)
   acetyl-CoA + L-serine => pmet_r_0992  (cytoplasm)
   Genes: (NAT1 and NAT2 and ARD1) or (NAT1 and NAT2)

841. serine O-acetyltransferase (No1)
   pmet_r_0992 + 9.2593e-05 prot_P07347 + 9.2593e-05 prot_P12945 + 9.2593e-05 prot_P37293 => coenzyme A + O-acetyl-L-serine  (cytoplasm)
   Genes: NAT1 and NAT2 and ARD1

842. serine O-acetyltransferase (No2)
   pmet_r_0992 + 0.00017361 prot_P12945 + 0.00017361 prot_P37293 => coenzyme A + O-acetyl-L-serine  (cytoplasm)
   Genes: NAT1 and NAT2

843. diamine transaminase (No1)
   acetyl-CoA + spermine + 0.00017361 prot_Q12447 => coenzyme A + H+ + N(1)-acetylspermine  (cytoplasm)
   Genes: PAA1

844. poylamine oxidase (No1)
   H2O + N(1)-acetylspermine + oxygen + 7.1225e-06 prot_P50264 => 3-aminopropanal + hydrogen peroxide + N(1)-acetylspermidine  (cytoplasm)
   Genes: FMS1

845. D-amino-acid N-acetyltransferase HPA3 (DNT) (EC 2.3.1.36) (EC 2.3.1.48) (Histone and other protein acetyltransferase 3) (No1)
   acetyl-CoA + [protein]-L-lysine + 0.00017361 prot_P39979 => coenzyme A + H+ + [protein]-N(6)-acetyl-L-lysine  (cytoplasm)
   Genes: HPA3

846. D-amino-acid N-acetyltransferase HPA3 (DNT) (EC 2.3.1.36) (EC 2.3.1.48) (Histone and other protein acetyltransferase 3) (reversible) (No1)
   coenzyme A + H+ + [protein]-N(6)-acetyl-L-lysine + 0.00017361 prot_P39979 => acetyl-CoA + [protein]-L-lysine  (cytoplasm)
   Genes: HPA3

847. phosphoglucosamine mutase (reversible) (No1)
   alpha-D-glucosamine 6-phosphate + 9.4482e-05 prot_P38628 => alpha-D-glucosamine 1-phosphate  (cytoplasm)
   Genes: PCM1

848. phosphoglucosamine mutase (No1)
   alpha-D-glucosamine 1-phosphate + 9.4482e-05 prot_P38628 => alpha-D-glucosamine 6-phosphate  (cytoplasm)
   Genes: PCM1

849. UTP-glucose-1-phosphate uridylyltransferase (reversible) (No2)
   1.0288e-05 prot_P32861 + pmet_r_1084_REV => D-glucose 1-phosphate + H+ + UTP  (cytoplasm)
   Genes: UGP1

850. glycogen (starch) synthase (No2)
   pmet_r_0510 + 6.1387e-07 prot_P23337 + 6.1387e-07 prot_P36143 => glycogen + H+ + UDP  (cytoplasm)
   Genes: GSY1 and GLG1

851. glycogen (starch) synthase (No3)
   pmet_r_0510 + 6.1387e-07 prot_P47011 + 6.1387e-07 prot_P27472 => glycogen + H+ + UDP  (cytoplasm)
   Genes: GLG2 and GSY2

852. glycogen (starch) synthase (No4)
   pmet_r_0510 + 6.1387e-07 prot_P36143 + 6.1387e-07 prot_P27472 => glycogen + H+ + UDP  (cytoplasm)
   Genes: GLG1 and GSY2

853. UTP-glucose-1-phosphate uridylyltransferase (No2)
   pmet_r_1084 + 1.0288e-05 prot_P32861 => diphosphate + UDP-D-glucose  (cytoplasm)
   Genes: UGP1

854. phosphoglucomutase (No2)
   pmet_r_0888 + 1.292e-06 prot_P33401 => D-glucose 1-phosphate  (cytoplasm)
   Genes: PGM1

855. hexokinase (D-glucose:ATP) (No2)
   pmet_r_0534 + 1.0138e-06 prot_P17709 => ADP + D-glucose 6-phosphate + H+  (cytoplasm)
   Genes: GLK1

856. hexokinase (D-glucose:ATP) (No3)
   1.0138e-06 prot_P04806 + pmet_r_0534 => ADP + D-glucose 6-phosphate + H+  (cytoplasm)
   Genes: HXK1

857. hexokinase (D-glucose:ATP) (No4)
   2.1924e-06 prot_P04807 + pmet_r_0534 => ADP + D-glucose 6-phosphate + H+  (cytoplasm)
   Genes: HXK2

858. trehalose-phosphatase (No2)
   1.7637e-06 prot_P31688 + 1.7637e-06 prot_Q00764 + 1.7637e-06 prot_P38426 + pmet_r_1051 => phosphate + trehalose  (cytoplasm)
   Genes: TPS1 and TPS2 and TPS3

859. alpha,alpha-trehalose-phosphate synthase (UDP-forming) (No2)
   pmet_r_0195 + 1.7637e-06 prot_P31688 + 1.7637e-06 prot_Q00764 + 1.7637e-06 prot_P38426 => alpha,alpha-trehalose 6-phosphate + H+ + UDP  (cytoplasm)
   Genes: TPS1 and TPS2 and TPS3

860. phosphofructokinase (No2)
   pmet_r_0886 + 4.3268e-07 prot_P16862 + 4.3268e-07 prot_P16861 => ADP + D-fructose 1,6-bisphosphate + H+  (cytoplasm)
   Genes: PFK1 and PFK2

861. glutamine-fructose-6-phosphate transaminase (No2)
   pmet_r_0477 + 7.8247e-06 prot_P14742 => alpha-D-glucosamine 6-phosphate + L-glutamate  (cytoplasm)
   Genes: GFA1

862. fructose-2,6-bisphosphate 2-phosphatase (No2)
   pmet_r_0448 + 0.0027778 prot_P32604 => D-fructose 6-phosphate + phosphate  (cytoplasm)
   Genes: FBP26

863. 6-phosphofructo-2-kinase (No2)
   pmet_r_0090 + 0.0019841 prot_Q12471 => ADP + beta-D-fructose 2,6-bisphosphate + H+  (cytoplasm)
   Genes: PFK27

864. transketolase 2 (No2)
   4.0258e-06 prot_P23254 + pmet_r_1050 => D-fructose 6-phosphate + glyceraldehyde 3-phosphate  (cytoplasm)
   Genes: TKL1

865. transaldolase (No2)
   pmet_r_1048 + 7.8027e-06 prot_P15019 => D-erythrose 4-phosphate + D-fructose 6-phosphate  (cytoplasm)
   Genes: TAL1

866. D-ribose 5-phosphate,D-glyceraldehyde 3-phosphate pyridoxal 5-phosphate-lyase (glutamine-hydrolyzing) (reversible) (No2)
   4.4452e-08 prot_P53823 + pmet_r_4211_REV => glyceraldehyde 3-phosphate + L-glutamine + aldehydo-D-ribose 5-phosphate  (cytoplasm)
   Genes: SNO2

867. pyridoxal kinase (No1)
   ATP + pyridoxal + 2.1204e-06 prot_P53727 => ADP + H+ + pyridoxal 5'-phosphate  (cytoplasm)
   Genes: BUD17

868. Pyridoxine:NADP+ 4-oxidoreductase (reversible) (No1)
   H+ + NADPH + pyridoxal + 2.3641e-06 prot_Q06494 => NADP(+) + pyridoxine  (cytoplasm)
   Genes: YPR127W

869. pyridoxine oxidase (No1)
   oxygen + pyridoxine + 0.00039683 prot_P38075 => hydrogen peroxide + pyridoxal  (cytoplasm)
   Genes: PDX3

870. pyridoxine kinase (No1)
   ATP + pyridoxine + 2.2769e-06 prot_P39988 => ADP + H+ + pyridoxine 5'-phosphate  (cytoplasm)
   Genes: BUD16

871. shikimate kinase (No1)
   ATP + shikimate + 4.6296e-06 prot_P08566 => 3-phosphoshikimic acid + ADP + H+  (cytoplasm)
   Genes: ARO1

872. 3-phosphoshikimate 1-carboxyvinyltransferase (No1)
   3-phosphoshikimic acid + phosphoenolpyruvate + 8.2672e-06 prot_P08566 => 5-O-(1-carboxyvinyl)-3-phosphoshikimic acid + phosphate  (cytoplasm)
   Genes: ARO1

873. chorismate synthase (No1)
   5-O-(1-carboxyvinyl)-3-phosphoshikimic acid + 0.00031928 prot_P28777 => chorismate + phosphate  (cytoplasm)
   Genes: ARO2

874. chorismate pyruvate lyase
   chorismate => 4-hydroxybenzoate + pyruvate  (cytoplasm)

875. CAAX farnesyltransferase (No1)
   4-hydroxybenzoate + nonaprenyl diphosphate + 0.00021359 prot_P22007 + 0.00021359 prot_P29703 => diphosphate + 2 H+ + nonaprenyl 4-hydroxybenzoate  (cytoplasm)
   Genes: RAM1 and RAM2

876. CAAX farnesyltransferase (reversible) (No1)
   diphosphate + 2 H+ + nonaprenyl 4-hydroxybenzoate + 0.00021359 prot_P22007 + 0.00021359 prot_P29703 => 4-hydroxybenzoate + nonaprenyl diphosphate  (cytoplasm)
   Genes: RAM1 and RAM2

877. chorismate mutase (No1)
   chorismate + 7.6947e-07 prot_P32178 => prephenate  (cytoplasm)
   Genes: ARO7

878. prephenate dehydratase (No1)
   H+ + prephenate + 1.4378e-07 prot_P32452 => carbon dioxide + H2O + keto-phenylpyruvate  (cytoplasm)
   Genes: PHA2

879. 3-deoxy-D-arabino-heptulosonate 7-phosphate synthetase (No2)
   2.2769e-06 prot_P14843 + pmet_r_0042 => 7-phospho-2-dehydro-3-deoxy-D-arabino-heptonic acid + phosphate  (cytoplasm)
   Genes: ARO3

880. pyruvate kinase (arm)
   ADP + H+ + phosphoenolpyruvate => pmet_r_0962  (cytoplasm)
   Genes: CDC19 or PYK2

881. pyruvate kinase (No1)
   pmet_r_0962 + 1.1973e-06 prot_P00549 => ATP + pyruvate  (cytoplasm)
   Genes: CDC19

882. pyruvate kinase (No2)
   pmet_r_0962 + 1.1973e-06 prot_P52489 => ATP + pyruvate  (cytoplasm)
   Genes: PYK2

883. enolase (reversible) (arm)
   H2O + phosphoenolpyruvate => pmet_r_0366_REV  (cytoplasm)
   Genes: ERR2 or ENO1 or ENO2 or ERR3 or ERR1

884. enolase (reversible) (No1)
   8.1531e-06 prot_P0CX11 + pmet_r_0366_REV => 2-phospho-D-glyceric acid  (cytoplasm)
   Genes: ERR2

885. enolase (arm)
   2-phospho-D-glyceric acid => pmet_r_0366  (cytoplasm)
   Genes: ERR2 or ENO1 or ENO2 or ERR3 or ERR1

886. enolase (No1)
   pmet_r_0366 + 1.2077e-06 prot_P0CX11 => H2O + phosphoenolpyruvate  (cytoplasm)
   Genes: ERR2

887. enolase (No2)
   pmet_r_0366 + 1.20773e-06 prot_P00924 => H2O + phosphoenolpyruvate  (cytoplasm)
   Genes: ENO1

888. enolase (No3)
   pmet_r_0366 + 3.9124e-06 prot_P00925 => H2O + phosphoenolpyruvate  (cytoplasm)
   Genes: ENO2

889. enolase (No4)
   pmet_r_0366 + 1.2077e-06 prot_P42222 => H2O + phosphoenolpyruvate  (cytoplasm)
   Genes: ERR3

890. enolase (No5)
   pmet_r_0366 + 1.2077e-06 prot_P0CX10 => H2O + phosphoenolpyruvate  (cytoplasm)
   Genes: ERR1

891. phosphoglycerate mutase (reversible) (arm)
   2-phospho-D-glyceric acid => pmet_r_0893_REV  (cytoplasm)
   Genes: YOR283W or GPM1

892. phosphoglycerate mutase (reversible) (No1)
   3.3347e-07 prot_Q12040 + pmet_r_0893_REV => 3-phosphonato-D-glycerate(3-)  (cytoplasm)
   Genes: YOR283W

893. phosphoglycerate mutase (arm)
   3-phosphonato-D-glycerate(3-) => pmet_r_0893  (cytoplasm)
   Genes: YOR283W or GPM1

894. phosphoglycerate mutase (No1)
   pmet_r_0893 + 3.3347e-07 prot_Q12040 => 2-phospho-D-glyceric acid  (cytoplasm)
   Genes: YOR283W

895. phosphoglycerate mutase (No2)
   4.8225e-07 prot_P00950 + pmet_r_0893 => 2-phospho-D-glyceric acid  (cytoplasm)
   Genes: GPM1

896. phosphoglycerate kinase (reversible) (No1)
   3-phosphonato-D-glycerate(3-) + ATP + 5.1757e-07 prot_P00560 => 1,3-bisphospho-D-glycerate + ADP  (cytoplasm)
   Genes: PGK1

897. glyceraldehyde-3-phosphate dehydrogenase (reversible) (arm)
   1,3-bisphospho-D-glycerate + H+ + NADH => pmet_r_0486_REV  (cytoplasm)
   Genes: TDH3 or TDH1 or TDH2

898. glyceraldehyde-3-phosphate dehydrogenase (reversible) (No1)
   3.0525e-05 prot_P00359 + pmet_r_0486_REV => glyceraldehyde 3-phosphate + NAD + phosphate  (cytoplasm)
   Genes: TDH3

899. glyceraldehyde-3-phosphate dehydrogenase (reversible) (No2)
   9.57854e-06 prot_P00360 + pmet_r_0486_REV => glyceraldehyde 3-phosphate + NAD + phosphate  (cytoplasm)
   Genes: TDH1

900. glyceraldehyde-3-phosphate dehydrogenase (reversible) (No3)
   1.66334e-05 prot_P00358 + pmet_r_0486_REV => glyceraldehyde 3-phosphate + NAD + phosphate  (cytoplasm)
   Genes: TDH2

901. phosphoglycerate mutase (reversible) (No2)
   4.8225e-07 prot_P00950 + pmet_r_0893_REV => 3-phosphonato-D-glycerate(3-)  (cytoplasm)
   Genes: GPM1

902. enolase (reversible) (No2)
   1.20773e-06 prot_P00924 + pmet_r_0366_REV => 2-phospho-D-glyceric acid  (cytoplasm)
   Genes: ENO1

903. enolase (reversible) (No3)
   3.9124e-06 prot_P00925 + pmet_r_0366_REV => 2-phospho-D-glyceric acid  (cytoplasm)
   Genes: ENO2

904. enolase (reversible) (No4)
   8.1531e-06 prot_P42222 + pmet_r_0366_REV => 2-phospho-D-glyceric acid  (cytoplasm)
   Genes: ERR3

905. enolase (reversible) (No5)
   8.1531e-06 prot_P0CX10 + pmet_r_0366_REV => 2-phospho-D-glyceric acid  (cytoplasm)
   Genes: ERR1

906. oxaloacetate carboxy-lyase (pyruvate-forming) (No1)
   H+ + oxaloacetate + 3.7037e-08 prot_P40011 => carbon dioxide + pyruvate  (cytoplasm)
   Genes: YER010C

907. malate dehydrogenase, cytoplasmic (reversible) (No1)
   H+ + NADH + oxaloacetate + 3.2413e-08 prot_P22133 => (S)-malate + NAD  (cytoplasm)
   Genes: MDH2

908. threo-3-hydroxy-L-aspartate ammonia-lyase (reversible) (No1)
   ammonium + oxaloacetate + 1.1871e-05 prot_P36007 => Threo-3-hydroxy-L-aspartate  (cytoplasm)
   Genes: SRY1

909. threo-3-hydroxy-L-aspartate ammonia-lyase (No1)
   Threo-3-hydroxy-L-aspartate + 1.1871e-05 prot_P36007 => ammonium + oxaloacetate  (cytoplasm)
   Genes: SRY1

910. pyruvate carboxylase (No2)
   pmet_r_0958 + 4.6296e-06 prot_P11154 => ADP + H+ + oxaloacetate + phosphate  (cytoplasm)
   Genes: PYC1

911. seryl-tRNA synthetase (arm)
   ATP + L-serine + tRNA(Ser) => pmet_r_0995  (cytoplasm)
   Genes: SES1 or DIA4

912. seryl-tRNA synthetase (No1)
   pmet_r_0995 + 7.1225e-05 prot_P07284 => AMP + diphosphate + Ser-tRNA(Ser)  (cytoplasm)
   Genes: SES1

913. seryl-tRNA synthetase (No2)
   pmet_r_0995 + 7.1225e-05 prot_P38705 => AMP + diphosphate + Ser-tRNA(Ser)  (cytoplasm)
   Genes: DIA4

914. Cys-Gly metallodipeptidase DUG1 (EC 3.4.13.-) (Deficient in utilization of glutathione protein 1) (GSH degradosomal complex subunit DUG1) (reversible) (No1)
   L-glycine + S-Substituted L-cysteine + 8.3417e-09 prot_P43616 => H2O + R-S-Cysteinylglycine  (cytoplasm)
   Genes: DUG1

915. Cys-Gly metallodipeptidase DUG1 (EC 3.4.13.-) (Deficient in utilization of glutathione protein 1) (GSH degradosomal complex subunit DUG1) (No1)
   H2O + R-S-Cysteinylglycine + 8.3417e-09 prot_P43616 => L-glycine + S-Substituted L-cysteine  (cytoplasm)
   Genes: DUG1

916. O-succinylhomoserine lyase (L-cysteine) (reversible) (No2)
   2.2957e-06 prot_Q04533 + pmet_r_0815_REV => L-cysteine + O-succinyl-L-homoserine  (cytoplasm)
   Genes: YML082W

917. O-succinylhomoserine lyase (L-cysteine) (reversible) (No3)
   0.00015347 prot_P31373 + pmet_r_0815_REV => L-cysteine + O-succinyl-L-homoserine  (cytoplasm)
   Genes: CYS3

918. aldehyde dehydrogenase (isoamyl alcohol, NADP) (No2)
   3.0864e-07 prot_Q04894 + pmet_r_0181 => isoamylol + NADP(+)  (cytoplasm)
   Genes: ADH6

919. nicotinate-nucleotide adenylyltransferase (No2)
   0.00011526 prot_Q06178 + pmet_r_0785 => deamido-NAD(+) + diphosphate  (cytoplasm)
   Genes: NMA1

920. Thiamine thiazole synthase (Thiazole biosynthetic enzyme) (reversible) (No1)
   3 H2O + nicotinamide + ADP-5-ethyl-4-methylthiazole-2-carboxylate + 0.013889 prot_P32318 => L-glycine + NAD + Sulfur donor  (cytoplasm)
   Genes: THI4

921. threonyl-tRNA synthetase (No1)
   ATP + L-threonine + tRNA(Thr) + 8.3668e-05 prot_P04801 => AMP + diphosphate + Thr-tRNA(Thr)  (cytoplasm)
   Genes: THS1

922. ATP:L-threonyl,bicarbonate adenylyltransferase (No1)
   ATP + bicarbonate + L-threonine + 1.1384e-05 prot_P32579 => diphosphate + H2O + L-Threonylcarbamoyladenylate  (cytoplasm)
   Genes: SUA5

923. homoserine dehydrogenase (NADP) (No1)
   H+ + L-aspartate 4-semialdehyde + NADPH + 1.2302e-05 prot_P31116 => L-homoserine + NADP(+)  (cytoplasm)
   Genes: HOM6

924. asparagine synthase (glutamine-hydrolysing) (No2)
   pmet_r_0211 + 0.0001634 prot_P49089 => AMP + diphosphate + H+ + L-asparagine + L-glutamate  (cytoplasm)
   Genes: ASN1

925. ornithine decarboxylase (No1)
   H+ + ornithine + 6.6138e-05 prot_P08432 => carbon dioxide + putrescine  (cytoplasm)
   Genes: SPE1

926. urea carboxylase (No1)
   ATP + bicarbonate + urea + 1.3177e-06 prot_P32528 => ADP + H+ + phosphate + urea-1-carboxylic acid  (cytoplasm)
   Genes: DUR1,2

927. allophanate hydrolase (No1)
   3 H+ + H2O + urea-1-carboxylic acid + 1.068e-05 prot_P32528 => 2 ammonium + 2 carbon dioxide  (cytoplasm)
   Genes: DUR1,2

928. urea hydro-lyase (cyanamide-forming) (arm)
   urea => pmet_r_4210  (cytoplasm)
   Genes: DDI2 or DDI3

929. urea hydro-lyase (cyanamide-forming) (No1)
   pmet_r_4210 + 2.9551e-10 prot_P0CH63 => H2O + Cyanamide  (cytoplasm)
   Genes: DDI2

930. urea hydro-lyase (cyanamide-forming) (reversible) (arm)
   H2O + Cyanamide => pmet_r_4210_REV  (cytoplasm)
   Genes: DDI2 or DDI3

931. urea hydro-lyase (cyanamide-forming) (reversible) (No1)
   2.9551e-10 prot_P0CH63 + pmet_r_4210_REV => urea  (cytoplasm)
   Genes: DDI2

932. allantoate amidinohydrolase (reversible) (No1)
   urea + ureidoglycolic acid + 3.7037e-07 prot_P25335 => allantoate + H2O  (cytoplasm)
   Genes: DAL2

933. allantoate amidinohydrolase (No1)
   allantoate + H2O + 3.7037e-07 prot_P25335 => urea + ureidoglycolic acid  (cytoplasm)
   Genes: DAL2

934. ureidoglycolate hydrolase (No1)
   2 H+ + H2O + ureidoglycolic acid + 0.015432 prot_P32459 => 2 ammonium + carbon dioxide + glyoxylate  (cytoplasm)
   Genes: DAL3

935. allantoinase, reaction (reversible) (No1)
   allantoate + H+ + 6.6138e-07 prot_P32375 => allantoin + H2O  (cytoplasm)
   Genes: DAL1

936. allantoinase, reaction (No1)
   allantoin + H2O + 6.6138e-07 prot_P32375 => allantoate + H+  (cytoplasm)
   Genes: DAL1

937. urea hydro-lyase (cyanamide-forming) (reversible) (No2)
   2.9551e-10 prot_P0CH64 + pmet_r_4210_REV => urea  (cytoplasm)
   Genes: DDI3

938. urea hydro-lyase (cyanamide-forming) (No2)
   pmet_r_4210 + 2.9551e-10 prot_P0CH64 => H2O + Cyanamide  (cytoplasm)
   Genes: DDI3

939. arginyl-tRNA synthetase (No1)
   ATP + L-arginine + tRNA(Arg) + 1.5518e-05 prot_Q05506 => AMP + Arg-tRNA(Arg) + diphosphate  (cytoplasm)
   Genes: YDR341C

940. L-arginyl-tRNA(Arg):protein arginyltransferase (No1)
   Arg-tRNA(Arg) + Protein + 0.0041646 prot_P16639 => H+ + tRNA(Arg) + L-Arginyl-protein  (cytoplasm)
   Genes: ATE1

941. L-arginyl-tRNA(Arg):protein arginyltransferase (reversible) (No1)
   H+ + tRNA(Arg) + L-Arginyl-protein + 0.0041646 prot_P16639 => Arg-tRNA(Arg) + Protein  (cytoplasm)
   Genes: ATE1

942. Acetoacetate:CoA ligase (AMP-forming)
   ATP + coenzyme A + acetoacetate => acetoacetyl-CoA + AMP + diphosphate  (cytoplasm)

943. acetyl-CoA C-acetyltransferase (reversible) (No1)
   acetoacetyl-CoA + coenzyme A + 5.5556e-11 prot_P41338 => 2 acetyl-CoA  (cytoplasm)
   Genes: ERG10

944. thioredoxin reductase (NADPH) (No2)
   8.3417e-06 prot_P22217 + pmet_r_1038 + 8.3417e-06 prot_P29509 => NADP(+) + TRX1  (cytoplasm)
   Genes: TRR1 and TRX1

945. thioredoxin reductase (NADPH) (No3)
   pmet_r_1038 + 8.3417e-06 prot_P29509 => NADP(+) + TRX1  (cytoplasm)
   Genes: TRR1

946. 5,10-methylenetetrahydrofolate reductase (NADPH) (No2)
   pmet_r_0080 + 1.7361e-06 prot_P46151 => 5-methyltetrahydrofolate + NADP(+)  (cytoplasm)
   Genes: MET12

947. isopentenyl-diphosphate D-isomerase (No1)
   isopentenyl diphosphate + 9.2902e-09 prot_P15496 => prenyl diphosphate(3-)  (cytoplasm)
   Genes: IDI1

948. isopentenyl-diphosphate D-isomerase (reversible) (No1)
   prenyl diphosphate(3-) + 0.0045849 prot_P15496 => isopentenyl diphosphate  (cytoplasm)
   Genes: IDI1

949. mevalonate kinase (gtp) (No1)
   (R)-mevalonate + GTP + 1.2684e-05 prot_P07277 => (R)-5-phosphomevalonic acid + GDP + H+  (cytoplasm)
   Genes: ERG12

950. hydroxymethylglutaryl CoA reductase (No2)
   pmet_r_0558 + 6.00603e-06 prot_P12683 => (R)-mevalonate + coenzyme A + 2 NADP(+)  (cytoplasm)
   Genes: HMG1

951. L-2-amino-3-oxobutanoate decarboxylation (spontaneous)
   H+ + L-2-amino-3-oxobutanoate => aminoacetone + carbon dioxide  (cytoplasm)

952. Aminoacetone:oxygen oxidoreductase(deaminating)(flavin-containing)
   aminoacetone + H2O + oxygen => ammonium + hydrogen peroxide + methylglyoxal  (cytoplasm)

953. lactoylglutathione lyase (No1)
   glutathione + methylglyoxal + 1.5263e-07 prot_P50107 => (R)-S-lactoylglutathione  (cytoplasm)
   Genes: GLO1

954. hydroxyacylglutathione hydrolase (No1)
   (R)-S-lactoylglutathione + H2O + 2.8374e-07 prot_Q05584 => (R)-lactate + glutathione + H+  (cytoplasm)
   Genes: GLO2

955. (R)-lactate hydro-lyase (arm)
   (R)-lactate + H+ => pmet_r_4236  (cytoplasm)
   Genes: HSP31 or SNO4 or HSP33 or HSP32

956. (R)-lactate hydro-lyase (No1)
   pmet_r_4236 + 0.00022222 prot_Q04432 => H2O + methylglyoxal  (cytoplasm)
   Genes: HSP31

957. (R)-lactate hydro-lyase (reversible) (arm)
   H2O + methylglyoxal => pmet_r_4236_REV  (cytoplasm)
   Genes: HSP31 or SNO4 or HSP33 or HSP32